Styrene degradation in Mesosutterella multiformis
Subsystem of 2259133.3 (emmamglass/ProbioticsAndWomensHealth), a genome-scale metabolic model of Mesosutterella multiformis. It holds 3 reactions and 4 genes.
The model file names no subsystems; reactions are grouped by the subsystem or pathway that their identifiers have in BiGG, VMH, KEGG or MetaCyc, so a group may be only a fragment of its pathway.
The model names genes by KEGG entries, such as ges:VT84_22790. These are probably homologs, not this organism's own genes.

1. NIT2 (NITRILASE 2) (rxn31354_c), EC 3.5.5.1
   PACT + NH3 -> Benzyl cyanide + 2 H2O + H+  (cytosol)
   Genes: ges:VT84_22790

2. rxn03704 (rxn03704_c), EC 1.13.11.2
   3-Vinylcatechol + O2 -> 2-Hydroxy-6-oxoocta-2,4,7-trienoate + H+  (cytosol)
   Genes: azr:CJ010_16550

3. Acrylamidase (rxn38278_c), EC 3.5.1.4
   Acrylamide + H2O -> Acrylate + NH3  (cytosol)
   Genes: vei:Veis_0353 or lagg:B0E33_10030

Genes: ges:VT84_22790, azr:CJ010_16550, vei:Veis_0353, lagg:B0E33_10030